One subsystem of AGORA2 Treponema vincentii ATCC 35580, a genome-scale metabolic model of Treponema vincentii ATCC 35580, version 2.01: 7 reactions and 9 genes.

- L-aspartate + Carbamoyl phosphate => N-Carbamoyl-L-aspartate + proton + hydrogenphosphate in the cytosol. aspartate carbamoyltransferase (EC 2.1.3.2), no gene assigned.
- (S)-dihydroorotate + Water <=> N-Carbamoyl-L-aspartate + proton in the cytosol. Dihydroorotase (EC 3.5.2.3), no gene assigned.
- ATP + L-glutamine + Water + UTP => ADP + CTP + L-glutamate + 2 proton + hydrogenphosphate in the cytosol. CTP Synthase (Glutamine) (EC 6.3.4.2), encoded by TREVI0001_RS09040.
- (S)-dihydroorotate + Fumarate => Orotate + Succinate in the cytosol. Fumarate dependent DHORD (EC 1.3.98.1), no gene assigned.
- Orotate + 5-Phospho-alpha-D-ribose 1-diphosphate => Orotidine 5-phosphate + Diphosphate in the cytosol. Orotidine-5-phosphate pyrophosphate phosphoribosyltransferase (EC 2.4.2.10), no gene assigned.
- proton + Orotidine 5-phosphate => Carbon dioxide + UMP in the cytosol. Orotidine-5-Phosphate Decarboxylase (EC 4.1.1.23), no gene assigned.
- alpha-D-Ribose 5-phosphate + uracil <=> Water + Pseudouridine 5-phosphate in the cytosol. yUMP synthetase (EC 4.2.1.70), encoded by (TREVI0001_RS08785 and TREVI0001_RS07250) or unknown genes and TREVI0001_RS10730 and TREVI0001_RS10625 and TREVI0001_RS09790 and (TREVI0001_RS05645 or TREVI0001_RS06240 or TREVI0001_RS10215)).

Genes: TREVI0001_RS09040, TREVI0001_RS08785, TREVI0001_RS07250, TREVI0001_RS10730, TREVI0001_RS10625, TREVI0001_RS09790, TREVI0001_RS05645, TREVI0001_RS06240, TREVI0001_RS10215

Subsystem: Pyrimidine synthesis